SRR9206118.asm1 (Gibbons-Lab/2021_microbiome_course_data): Aromatic Compound degradation
Organism: an organism or community that the file does not name
7 reactions and 4 genes.
The model file names no subsystems; reactions are grouped by the subsystem or pathway that their identifiers have in BiGG, VMH, KEGG or MetaCyc, so a group may be only a fragment of its pathway.

- ATP + Benzoate + CoA + 4 H+ -> AMP + Benzoyl-CoA + Diphosphate in the cytosol. Benzoate CoA ligase (EC 6.2.1.25), encoded by k141_35_72.
- CoA + 4 H+ + O-Succinylbenzoyl-CoA <-> Benzoyl-CoA + Succinyl-CoA in the cytosol. Benzoylsuccinyl-CoA thiolase, no gene assigned.
- Benzoate + 4 H+ + Succinyl-CoA <-> Benzoyl-CoA + Succinate in the cytosol. Succinyl:benzoate CoA transferase, encoded by k141_158_12.
- 4-Hydroxybenzoate + Succinyl-CoA <-> 4 hydroxybenoyl CoA + Succinate in the cytosol. Succinyl:4-hydroxybenzoate CoA transferase, encoded by k141_158_12.
- 4-Hydroxybenzoate + ATP + CoA -> 4 hydroxybenoyl CoA + AMP + Diphosphate in the cytosol. 4-hydroxybenzoate--coenzyme A ligase (EC 6.2.1.27), encoded by k141_35_72.
- Fumarate + Toluene <-> Benzylsuccinate in the cytosol. Benzylsuccinate synthase (EC 4.1.99.11), encoded by k141_1_46.
- (Hydroxymethylphenyl)succinyl-CoA + NAD+ <-> H+ + NADH + O-Succinylbenzoyl-CoA in the cytosol. 2-[hydroxy(phenyl)methyl]-succinyl-CoA dehydrogenase, encoded by k141_147_8.